One subsystem of model_lp7 (SystemsBioinformatics/pub-data), a genome-scale metabolic model of Lactiplantibacillus plantarum WCFS1: 479 reactions and 389 genes (part 2 of 3).

170. R02093 (ATP+dTDP<=>ADP+dTTP)
   dTDP + ATP ⇌ dTTP + ADP  (C 00001)
   Genes: lp_0242

171. R00939 (Tetrahydrofolate+NADP+<=>Dihydrofolate+NADPH+H+)
   NADP+ + Tetrahydrofolate ⇌ NADPH + Dihydrofolate + H+  (C 00001)
   Genes: lp_2826

172. R00936 (Tetrahydrofolate+NAD+<=>Dihydrofolate+NADH+H+)
   NAD+ + Tetrahydrofolate ⇌ Dihydrofolate + H+ + NADH  (C 00001)
   Genes: lp_2826

173. R02235 (Dihydrofolate+NAD+<=>Folate+NADH+H+)
   NAD+ + Dihydrofolate ⇌ Folate + H+ + NADH  (C 00001)
   Genes: lp_2826

174. R00940 (Tetrahydrofolate+2NADP+<=>Folate+2NADPH+2H+)
   2 NADP+ + Tetrahydrofolate ⇌ 2 NADPH + Folate + 2 H+  (C 00001)
   Genes: lp_2826

175. R00937 (Tetrahydrofolate+2NAD+<=>Folate+2NADH+2H+)
   2 NAD+ + Tetrahydrofolate ⇌ Folate + 2 H+ + 2 NADH  (C 00001)
   Genes: lp_2826

176. R02236 (Dihydrofolate+NADP+<=>Folate+NADPH+H+)
   NADP+ + Dihydrofolate ⇌ NADPH + Folate + H+  (C 00001)
   Genes: lp_2826

177. R04463 (ATP+5'-Phosphoribosyl-N-formylglycinamide+L-Glutamine+H2O<=>ADP+Orthophosphate+2-(Formamido)-N1-(5'-phosphoribosyl)acetamidine+L-Glutamate)
   5''-Phosphoribosyl-N-formylglycinamide + ATP + H2O + L-Glutamine ⇌ 2-(Formamido)-N1-(5''-phosphoribosyl)acetamidine + ADP + Orthophosphate + L-Glutamate  (C 00001)
   Genes: lp_2726

178. R01214 (L-Valine+2-Oxoglutarate<=>3-Methyl-2-oxobutanoicacid+L-Glutamate)
   2-Oxoglutarate + L-Valine ⇌ 3-Methyl-2-oxobutanoic acid + L-Glutamate  (C 00001)
   Genes: lp_2390

179. R01434 (L-Valine+H2O+NAD+<=>3-Methyl-2-oxobutanoicacid+Ammonia+NADH+H+)
   NAD+ + L-Valine + H2O ⇌ 3-Methyl-2-oxobutanoic acid + Ammonia + H+ + NADH  (C 00001)
   Genes: lp_2176

180. R01213 (alpha-Isopropylmalate+CoA<=>Acetyl-CoA+3-Methyl-2-oxobutanoicacid+H2O)
   alpha-Isopropylmalate + CoA ⇌ Acetyl-CoA + 3-Methyl-2-oxobutanoic acid + H2O  (C 00001)
   Genes: lp_3476

181. R01978 ((S)-3-Hydroxy-3-methylglutaryl-CoA+CoA<=>Acetyl-CoA+H2O+Acetoacetyl-CoA)
   CoA + (S)-3-Hydroxy-3-methylglutaryl-CoA ⇌ Acetyl-CoA + Acetoacetyl-CoA + H2O  (C 00001)
   Genes: lp_2067

182. R10707 (Acetyl-CoA+Malonyl-[acyl-carrierprotein]<=>Acetoacetyl-[acp]+CoA+CO2)
   Acetyl-CoA + Malonyl-[acyl-carrier protein] ⇌ CoA + CO2 + Acetoacetyl-[acp]  (C 00001)
   Genes: lp_0588 or lp_1671

183. R04533 ((3R)-3-Hydroxybutanoyl-[acyl-carrierprotein]+NADP+<=>Acetoacetyl-[acp]+NADPH+H+)
   (3R)-3-Hydroxybutanoyl-[acyl-carrier protein] + NADP+ ⇌ NADPH + Acetoacetyl-[acp] + H+  (C 00001)
   Genes: lp_2568 or lp_0159 or lp_1674 or lp_0364

184. R04355 (Acetyl-[acyl-carrierprotein]+Malonyl-[acyl-carrierprotein]<=>Acetoacetyl-[acp]+CO2+Acyl-carrierprotein)
   Acetyl-[acyl-carrier protein] + Malonyl-[acyl-carrier protein] ⇌ CO2 + Acetoacetyl-[acp] + Acyl-carrier protein  (C 00001)
   Genes: lp_1675

185. R01626 (Malonyl-CoA+Acyl-carrierprotein<=>CoA+Malonyl-[acyl-carrierprotein])
   Malonyl-CoA + Acyl-carrier protein ⇌ CoA + Malonyl-[acyl-carrier protein]  (C 00001)
   Genes: lp_1673

186. R04963 (Decanoyl-[acp]+Malonyl-[acyl-carrierprotein]<=>3-Oxododecanoyl-[acp]+CO2+Acyl-carrierprotein)
   Malonyl-[acyl-carrier protein] + Decanoyl-[acp] ⇌ CO2 + 3-Oxododecanoyl-[acp] + Acyl-carrier protein  (C 00001)
   Genes: lp_1675

187. R04014 (Dodecanoyl-[acyl-carrierprotein]+H2O<=>Acyl-carrierprotein+Dodecanoicacid)
   Dodecanoyl-[acyl-carrier protein] + H2O ⇌ Dodecanoic acid + Acyl-carrier protein  (C 00001)
   Genes: lp_0708

188. R04726 (Dodecanoyl-[acyl-carrierprotein]+Malonyl-[acyl-carrierprotein]<=>3-Oxotetradecanoyl-[acp]+CO2+Acyl-carrierprotein)
   Dodecanoyl-[acyl-carrier protein] + Malonyl-[acyl-carrier protein] ⇌ CO2 + 3-Oxotetradecanoyl-[acp] + Acyl-carrier protein  (C 00001)
   Genes: lp_1675

189. R04968 (Tetradecanoyl-[acp]+Malonyl-[acyl-carrierprotein]<=>3-Oxohexadecanoyl-[acp]+CO2+Acyl-carrierprotein)
   Malonyl-[acyl-carrier protein] + Tetradecanoyl-[acp] ⇌ CO2 + 3-Oxohexadecanoyl-[acp] + Acyl-carrier protein  (C 00001)
   Genes: lp_1675

190. R04952 (Butyryl-[acp]+Malonyl-[acyl-carrierprotein]<=>3-Oxohexanoyl-[acp]+CO2+Acyl-carrierprotein)
   Butyryl-[acp] + Malonyl-[acyl-carrier protein] ⇌ CO2 + 3-Oxohexanoyl-[acp] + Acyl-carrier protein  (C 00001)
   Genes: lp_1675

191. R04957 (Hexanoyl-[acp]+Malonyl-[acyl-carrierprotein]<=>3-Oxooctanoyl-[acp]+CO2+Acyl-carrierprotein)
   Malonyl-[acyl-carrier protein] + Hexanoyl-[acp] ⇌ CO2 + 3-Oxooctanoyl-[acp] + Acyl-carrier protein  (C 00001)
   Genes: lp_1675

192. R04960 (Octanoyl-[acp]+Malonyl-[acyl-carrierprotein]<=>3-Oxodecanoyl-[acp]+CO2+Acyl-carrierprotein)
   Malonyl-[acyl-carrier protein] + Octanoyl-[acp] ⇌ CO2 + 3-Oxodecanoyl-[acp] + Acyl-carrier protein  (C 00001)
   Genes: lp_1675

193. R10119 (Glutaryl-[acp]methylester+Malonyl-[acyl-carrierprotein]<=>3-Ketopimeloyl-[acp]methylester+CO2+Acyl-carrierprotein)
   Glutaryl-[acp] methyl ester + Malonyl-[acyl-carrier protein] ⇌ 3-Ketopimeloyl-[acp] methyl ester + CO2 + Acyl-carrier protein  (C 00001)
   Genes: lp_1675

194. R10115 (Malonyl-[acp]methylester+Malonyl-[acyl-carrierprotein]<=>3-Ketoglutaryl-[acp]methylester+CO2+Acyl-carrierprotein)
   Malonyl-[acp] methyl ester + Malonyl-[acyl-carrier protein] ⇌ CO2 + 3-Ketoglutaryl-[acp] methyl ester + Acyl-carrier protein  (C 00001)
   Genes: lp_1675

195. R01706 (Hexadecanoyl-[acp]+H2O<=>Acyl-carrierprotein+Hexadecanoicacid)
   Hexadecanoyl-[acp] + H2O ⇌ Hexadecanoic acid + Acyl-carrier protein  (C 00001)
   Genes: lp_0708

196. R08159 (Tetradecanoyl-[acp]+H2O<=>Acyl-carrierprotein+Tetradecanoicacid)
   Tetradecanoyl-[acp] + H2O ⇌ Tetradecanoic acid + Acyl-carrier protein  (C 00001)
   Genes: lp_0708

197. R01280 (ATP+Hexadecanoicacid+CoA<=>AMP+Palmitoyl-CoA+Diphosphate)
   CoA + Hexadecanoic acid + ATP ⇌ Palmitoyl-CoA + AMP + Diphosphate  (C 00001)
   Genes: lp_0581

198. R10116 (3-Ketoglutaryl-[acp]methylester+NADPH+H+<=>3-Hydroxyglutaryl-[acp]methylester+NADP+)
   3-Ketoglutaryl-[acp] methyl ester + NADPH + H+ ⇌ 3-Hydroxyglutaryl-[acp] methyl ester + NADP+  (C 00001)
   Genes: lp_1674 or lp_2568 or lp_0364 or lp_0159

199. R10117 (3-Hydroxyglutaryl-[acp]methylester<=>Enoylglutaryl-[acp]methylester+H2O)
   3-Hydroxyglutaryl-[acp] methyl ester ⇌ Enoylglutaryl-[acp] methyl ester + H2O  (C 00001)
   Genes: lp_1670

200. R10120 (3-Ketopimeloyl-[acp]methylester+NADPH+H+<=>3-Hydroxypimeloyl-[acp]methylester+NADP+)
   3-Ketopimeloyl-[acp] methyl ester + NADPH + H+ ⇌ NADP+ + 3-Hydroxypimeloyl-[acp] methyl ester  (C 00001)
   Genes: lp_0159 or lp_2568 or lp_0364 or lp_1674

201. R10121 (3-Hydroxypimeloyl-[acp]methylester<=>Enoylpimeloyl-[acp]methylester+H2O)
   3-Hydroxypimeloyl-[acp] methyl ester ⇌ H2O + Enoylpimeloyl-[acp] methyl ester  (C 00001)
   Genes: lp_1670

202. R04534 ((3R)-3-Hydroxydecanoyl-[acyl-carrierprotein]+NADP+<=>3-Oxodecanoyl-[acp]+NADPH)
   (3R)-3-Hydroxydecanoyl-[acyl-carrier protein] + NADP+ ⇌ NADPH + 3-Oxodecanoyl-[acp]  (C 00001)
   Genes: lp_0159 or lp_0364 or lp_1674 or lp_2568

203. R04536 ((3R)-3-Hydroxyoctanoyl-[acyl-carrierprotein]+NADP+<=>3-Oxooctanoyl-[acp]+NADPH+H+)
   (3R)-3-Hydroxyoctanoyl-[acyl-carrier protein] + NADP+ ⇌ NADPH + 3-Oxooctanoyl-[acp] + H+  (C 00001)
   Genes: lp_0159 or lp_0364 or lp_2568 or lp_1674

204. R04953 ((R)-3-Hydroxyhexanoyl-[acp]+NADP+<=>3-Oxohexanoyl-[acp]+NADPH+H+)
   NADP+ + (R)-3-Hydroxyhexanoyl-[acp] ⇌ NADPH + 3-Oxohexanoyl-[acp] + H+  (C 00001)
   Genes: lp_0159 or lp_0364 or lp_1674 or lp_2568

205. R04543 ((3R)-3-Hydroxypalmitoyl-[acyl-carrierprotein]+NADP+<=>3-Oxohexadecanoyl-[acp]+NADPH+H+)
   (3R)-3-Hydroxypalmitoyl-[acyl-carrier protein] + NADP+ ⇌ NADPH + 3-Oxohexadecanoyl-[acp] + H+  (C 00001)
   Genes: lp_1674 or lp_2568 or lp_0159 or lp_0364

206. R04566 ((3R)-3-Hydroxytetradecanoyl-[acyl-carrierprotein]+NADP+<=>3-Oxotetradecanoyl-[acp]+NADPH+H+)
   (3R)-3-Hydroxytetradecanoyl-[acyl-carrier protein] + NADP+ ⇌ NADPH + 3-Oxotetradecanoyl-[acp] + H+  (C 00001)
   Genes: lp_0159 or lp_0364 or lp_2568 or lp_1674

207. R04964 ((R)-3-Hydroxydodecanoyl-[acp]+NADP+<=>3-Oxododecanoyl-[acp]+NADPH+H+)
   NADP+ + (R)-3-Hydroxydodecanoyl-[acp] ⇌ NADPH + 3-Oxododecanoyl-[acp] + H+  (C 00001)
   Genes: lp_2568 or lp_0364 or lp_0159 or lp_1674

208. R05332 (Acetyl-CoA+alpha-D-Glucosamine1-phosphate<=>CoA+N-Acetyl-alpha-D-glucosamine1-phosphate)
   Acetyl-CoA + alpha-D-Glucosamine 1-phosphate ⇌ N-Acetyl-alpha-D-glucosamine 1-phosphate + CoA  (C 00001)
   Genes: lp_0467

209. R00416 (UTP+N-Acetyl-alpha-D-glucosamine1-phosphate<=>Diphosphate+UDP-N-acetyl-alpha-D-glucosamine)
   N-Acetyl-alpha-D-glucosamine 1-phosphate + UTP ⇌ UDP-N-acetyl-alpha-D-glucosamine + Diphosphate  (C 00001)
   Genes: lp_0467

210. R00420 (UDP-N-acetyl-alpha-D-glucosamine<=>UDP-N-acetyl-D-mannosamine)
   UDP-N-acetyl-alpha-D-glucosamine ⇌ UDP-N-acetyl-D-mannosamine  (C 00001)
   Genes: lp_1173

211. R00418 (UDP-N-acetyl-alpha-D-glucosamine<=>UDP-N-acetyl-D-galactosamine)
   UDP-N-acetyl-alpha-D-glucosamine ⇌ UDP-N-acetyl-D-galactosamine  (C 00001)
   Genes: lp_3481 or lp_2872 or lp_2105 or lp_1200 or lp_0709

212. R00414 (UDP-N-acetyl-alpha-D-glucosamine+H2O<=>N-Acetyl-D-mannosamine+UDP)
   UDP-N-acetyl-alpha-D-glucosamine + H2O ⇌ N-Acetyl-D-mannosamine + UDP  (C 00001)
   Genes: lp_1173

213. R02705 (ATP+N-Acetyl-D-mannosamine<=>ADP+N-Acetyl-D-mannosamine6-phosphate)
   N-Acetyl-D-mannosamine + ATP ⇌ N-Acetyl-D-mannosamine 6-phosphate + ADP  (C 00001)
   Genes: lp_3567

214. R00660 (Phosphoenolpyruvate+UDP-N-acetyl-alpha-D-glucosamine<=>UDP-N-acetyl-3-(1-carboxyvinyl)-D-glucosamine+Orthophosphate)
   UDP-N-acetyl-alpha-D-glucosamine + Phosphoenolpyruvate ⇌ UDP-N-acetyl-3-(1-carboxyvinyl)-D-glucosamine + Orthophosphate  (C 00001)
   Genes: lp_0510

215. R03192 (UDP-N-acetylmuramate+NADP+<=>UDP-N-acetyl-3-(1-carboxyvinyl)-D-glucosamine+NADPH+H+)
   NADP+ + UDP-N-acetylmuramate ⇌ NADPH + UDP-N-acetyl-3-(1-carboxyvinyl)-D-glucosamine + H+  (C 00001)
   Genes: lp_0814

216. R03191 (UDP-N-acetylmuramate+NAD+<=>UDP-N-acetyl-3-(1-carboxyvinyl)-D-glucosamine+NADH+H+)
   NAD+ + UDP-N-acetylmuramate ⇌ UDP-N-acetyl-3-(1-carboxyvinyl)-D-glucosamine + H+ + NADH  (C 00001)
   Genes: lp_0814

217. R05662 (MurAc(oyl-L-Ala-D-gamma-Glu-L-Lys-D-Ala-D-Ala)-diphospho-undecaprenol+UDP-N-acetyl-alpha-D-glucosamine<=>Undecaprenyl-diphospho-N-acetylmuramoyl-(N-acetylglucosamine)-L-alanyl-gamma-D-glutamyl-L-lysyl-D-alanyl-D-alanine+UDP)
   UDP-N-acetyl-alpha-D-glucosamine + MurAc(oyl-L-Ala-D-gamma-Glu-L-Lys-D-Ala-D-Ala)-diphospho-undecaprenol ⇌ UDP + Undecaprenyl-diphospho-N-acetylmuramoyl-(N-acetylglucosamine)-L-alanyl-gamma-D-glutamyl-L-lysyl-D-alanyl-D-alanine  (C 00001)
   Genes: lp_2196

218. R00209 (Pyruvate+CoA+NAD+<=>Acetyl-CoA+CO2+NADH+H+)
   CoA + Pyruvate + NAD+ ⇌ Acetyl-CoA + CO2 + H+ + NADH  (C 00001)
   Genes: lp_2154 and lp_2153

219. R01776 (Acetyl-CoA+L-Homoserine<=>CoA+O-Acetyl-L-homoserine)
   Acetyl-CoA + L-Homoserine ⇌ CoA + O-Acetyl-L-homoserine  (C 00001)
   Genes: lp_2537

220. R00586 (L-Serine+Acetyl-CoA<=>O-Acetyl-L-serine+CoA)
   Acetyl-CoA + L-Serine ⇌ O-Acetyl-L-serine + CoA  (C 00001)
   Genes: lp_0254

221. R00228 (Acetaldehyde+CoA+NAD+<=>Acetyl-CoA+NADH+H+)
   Acetaldehyde + CoA + NAD+ ⇌ Acetyl-CoA + H+ + NADH  (C 00001)
   Genes: lp_0329

222. R00212 (Acetyl-CoA+Formate<=>CoA+Pyruvate)
   Acetyl-CoA + Formate ⇌ CoA + Pyruvate  (C 00001)
   Genes: lp_2598 or lp_3313

223. R00782 (L-Cysteine+H2O<=>Hydrogensulfide+Pyruvate+Ammonia)
   L-Cysteine + H2O ⇌ Pyruvate + Hydrogen sulfide + Ammonia  (C 00001)
   Genes: lp_2888 or lp_2751 or lp_3517

224. R04152 (2-Aminoethylphosphonate+Pyruvate<=>Phosphonoacetaldehyde+L-Alanine)
   Pyruvate + 2-Aminoethylphosphonate ⇌ L-Alanine + Phosphonoacetaldehyde  (C 00001)
   Genes: lp_0710

225. R00401 (L-Alanine<=>D-Alanine)
   L-Alanine ⇌ D-Alanine  (C 00001)
   Genes: lp_0523

226. R01150 (ATP+2D-Alanine<=>ADP+Orthophosphate+D-Alanyl-D-alanine)
   2 D-Alanine + ATP ⇌ D-Alanyl-D-alanine + ADP + Orthophosphate  (C 00001)
   Genes: lp_2345

227. R07460 ([Enzyme]-cysteine+L-Cysteine<=>[Enzyme]-S-sulfanylcysteine+L-Alanine)
   L-Cysteine + [Enzyme]-cysteine ⇌ L-Alanine + [Enzyme]-S-sulfanylcysteine  (C 00001)
   Genes: lp_2180 or lp_2326

228. R07461 ([Enzyme]-S-sulfanylcysteine+Adenylyl-[sulfur-carrierprotein]+Reducedacceptor<=>AMP+Thiocarboxy-[sulfur-carrierprotein]+[Enzyme]-cysteine+Acceptor)
   Adenylyl-[sulfur-carrier protein] + [Enzyme]-S-sulfanylcysteine + Reduced acceptor ⇌ Thiocarboxy-[sulfur-carrier protein] + AMP + [Enzyme]-cysteine + Acceptor  (C 00001)
   Genes: lp_2325

229. R09395 (PrecursorZ+2Thiocarboxy-[sulfur-carrierprotein]<=>Molybdopterin+2Sulfur-carrierprotein)
   2 Thiocarboxy-[sulfur-carrier protein] + Precursor Z ⇌ 2 Sulfur-carrier protein + Molybdopterin  (C 00001)
   Genes: lp_1478

230. R00747 (Phosphonoacetaldehyde+H2O<=>Acetaldehyde+Orthophosphate)
   Phosphonoacetaldehyde + H2O ⇌ Acetaldehyde + Orthophosphate  (C 00001)
   Genes: lp_0711

231. R00754 (Ethanol+NAD+<=>Acetaldehyde+NADH+H+)
   Ethanol + NAD+ ⇌ Acetaldehyde + H+ + NADH  (C 00001)
   Genes: lp_2346 or lp_1521 or lp_1665 or lp_2873

232. R09959 (7,8-Dihydroneopterin3'-triphosphate+H2O<=>6-Carboxy-5,6,7,8-tetrahydropterin+Acetaldehyde+Triphosphate)
   7,8-Dihydroneopterin 3''-triphosphate + H2O ⇌ Triphosphate + 6-Carboxy-5,6,7,8-tetrahydropterin + Acetaldehyde  (C 00001)
   Genes: lp_0052

233. R04286 (7,8-Dihydroneopterin3'-triphosphate<=>6-Pyruvoyltetrahydropterin+Triphosphate)
   7,8-Dihydroneopterin 3''-triphosphate ⇌ Triphosphate + 6-Pyruvoyltetrahydropterin  (C 00001)
   Genes: lp_0052

234. R00703 ((S)-Lactate+NAD+<=>Pyruvate+NADH+H+)
   NAD+ + (S)-Lactate ⇌ Pyruvate + H+ + NADH  (C 00001)
   Genes: lp_2150 or lp_1101 or lp_0537

235. R08648 (Pyruvate+2-Oxobutanoate<=>(S)-2-Aceto-2-hydroxybutanoate+CO2)
   2-Oxobutanoate + Pyruvate ⇌ (S)-2-Aceto-2-hydroxybutanoate + CO2  (C 00001)
   Genes: lp_1005

236. R10147 (L-Aspartate4-semialdehyde+Pyruvate<=>(2S,4S)-4-Hydroxy-2,3,4,5-tetrahydrodipicolinate+H2O)
   Pyruvate + L-Aspartate 4-semialdehyde ⇌ (2S,4S)-4-Hydroxy-2,3,4,5-tetrahydrodipicolinate + H2O  (C 00001)
   Genes: lp_2685 or lp_2123

237. R05605 (2-Dehydro-3-deoxy-6-phospho-D-gluconate<=>D-Glyceraldehyde3-phosphate+Pyruvate)
   2-Dehydro-3-deoxy-6-phospho-D-gluconate ⇌ Pyruvate + D-Glyceraldehyde 3-phosphate  (C 00001)
   Genes: lp_0252

238. R01015 (D-Glyceraldehyde3-phosphate<=>Glyceronephosphate)
   D-Glyceraldehyde 3-phosphate ⇌ Glycerone phosphate  (C 00001)
   Genes: lp_0791

239. R02568 (D-Fructose1-phosphate<=>Glyceronephosphate+D-Glyceraldehyde)
   D-Fructose 1-phosphate ⇌ D-Glyceraldehyde + Glycerone phosphate  (C 00001)
   Genes: lp_0330

240. R01011 (ATP+Glycerone<=>ADP+Glyceronephosphate)
   ATP + Glycerone ⇌ Glycerone phosphate + ADP  (C 00001)
   Genes: lp_0166 or lp_0168

241. R01070 (beta-D-Fructose1,6-bisphosphate<=>Glyceronephosphate+D-Glyceraldehyde3-phosphate)
   beta-D-Fructose 1,6-bisphosphate ⇌ D-Glyceraldehyde 3-phosphate + Glycerone phosphate  (C 00001)
   Genes: lp_0330

242. R01829 (Sedoheptulose1,7-bisphosphate<=>Glyceronephosphate+D-Erythrose4-phosphate)
   Sedoheptulose 1,7-bisphosphate ⇌ Glycerone phosphate + D-Erythrose 4-phosphate  (C 00001)
   Genes: lp_0330

243. R01068 (D-Fructose1,6-bisphosphate<=>Glyceronephosphate+D-Glyceraldehyde3-phosphate)
   D-Fructose 1,6-bisphosphate ⇌ D-Glyceraldehyde 3-phosphate + Glycerone phosphate  (C 00001)
   Genes: lp_0330

244. R02340 (Indoleglycerolphosphate<=>Indole+D-Glyceraldehyde3-phosphate)
   Indoleglycerol phosphate ⇌ D-Glyceraldehyde 3-phosphate + Indole  (C 00001)
   Genes: lp_1657 or lp_1658

245. R02722 (L-Serine+Indoleglycerolphosphate<=>L-Tryptophan+D-Glyceraldehyde3-phosphate+H2O)
   L-Serine + Indoleglycerol phosphate ⇌ D-Glyceraldehyde 3-phosphate + L-Tryptophan + H2O  (C 00001)
   Genes: (lp_1658 and lp_1657) or lp_1657

246. R05636 (Pyruvate+D-Glyceraldehyde3-phosphate<=>1-Deoxy-D-xylulose5-phosphate+CO2)
   Pyruvate + D-Glyceraldehyde 3-phosphate ⇌ CO2 + 1-Deoxy-D-xylulose 5-phosphate  (C 00001)
   Genes: lp_2610

247. R01061 (D-Glyceraldehyde3-phosphate+Orthophosphate+NAD+<=>3-Phospho-D-glyceroylphosphate+NADH+H+)
   NAD+ + D-Glyceraldehyde 3-phosphate + Orthophosphate ⇌ 3-Phospho-D-glyceroyl phosphate + H+ + NADH  (C 00001)
   Genes: lp_0789

248. R01512 (ATP+3-Phospho-D-glycerate<=>ADP+3-Phospho-D-glyceroylphosphate)
   3-Phospho-D-glycerate + ATP ⇌ 3-Phospho-D-glyceroyl phosphate + ADP  (C 00001)
   Genes: lp_0790

249. R01067 (D-Fructose6-phosphate+D-Glyceraldehyde3-phosphate<=>D-Erythrose4-phosphate+D-Xylulose5-phosphate)
   D-Glyceraldehyde 3-phosphate + D-Fructose 6-phosphate ⇌ D-Xylulose 5-phosphate + D-Erythrose 4-phosphate  (C 00001)
   Genes: lp_3538 or lp_1083

250. R01529 (D-Ribulose5-phosphate<=>D-Xylulose5-phosphate)
   D-Ribulose 5-phosphate ⇌ D-Xylulose 5-phosphate  (C 00001)
   Genes: lp_1621

251. R01826 (Phosphoenolpyruvate+D-Erythrose4-phosphate+H2O<=>2-Dehydro-3-deoxy-D-arabino-heptonate7-phosphate+Orthophosphate)
   Phosphoenolpyruvate + D-Erythrose 4-phosphate + H2O ⇌ 2-Dehydro-3-deoxy-D-arabino-heptonate 7-phosphate + Orthophosphate  (C 00001)
   Genes: lp_1085

252. R03083 (2-Dehydro-3-deoxy-D-arabino-heptonate7-phosphate<=>3-Dehydroquinate+Orthophosphate)
   2-Dehydro-3-deoxy-D-arabino-heptonate 7-phosphate ⇌ 3-Dehydroquinate + Orthophosphate  (C 00001)
   Genes: lp_1086

253. R03084 (3-Dehydroquinate<=>3-Dehydroshikimate+H2O)
   3-Dehydroquinate ⇌ 3-Dehydroshikimate + H2O  (C 00001)
   Genes: lp_3493 or lp_2798

254. R02413 (Shikimate+NADP+<=>3-Dehydroshikimate+NADPH+H+)
   Shikimate + NADP+ ⇌ NADPH + 3-Dehydroshikimate + H+  (C 00001)
   Genes: lp_3499 or lp_3498 or lp_3494 or lp_1084

255. R00674 (L-Serine+Indole<=>L-Tryptophan+H2O)
   L-Serine + Indole ⇌ L-Tryptophan + H2O  (C 00001)
   Genes: lp_1658 or lp_1657

256. R00226 ((S)-2-Acetolactate+CO2<=>2Pyruvate)
   (S)-2-Acetolactate + CO2 ⇌ 2 Pyruvate  (C 00001)
   Genes: lp_1005

257. R00214 ((S)-Malate+NAD+<=>Pyruvate+CO2+NADH+H+)
   (S)-Malate + NAD+ ⇌ CO2 + Pyruvate + H+ + NADH  (C 00001)
   Genes: lp_1118 or lp_1105

258. R00217 (Oxaloacetate<=>Pyruvate+CO2)
   Oxaloacetate ⇌ CO2 + Pyruvate  (C 00001)
   Genes: lp_1105 or lp_1118

259. R01286 (L-Cystathionine+H2O<=>L-Homocysteine+Ammonia+Pyruvate)
   L-Cystathionine + H2O ⇌ Pyruvate + L-Homocysteine + Ammonia  (C 00001)
   Genes: lp_2751 or lp_3517 or lp_2888

260. R01288 (O-Succinyl-L-homoserine+Hydrogensulfide<=>L-Homocysteine+Succinate)
   O-Succinyl-L-homoserine + Hydrogen sulfide ⇌ Succinate + L-Homocysteine  (C 00001)
   Genes: lp_2634 or lp_0255

261. R02734 (N-Succinyl-LL-2,6-diaminoheptanedioate+H2O<=>Succinate+LL-2,6-Diaminoheptanedioate)
   N-Succinyl-LL-2,6-diaminoheptanedioate + H2O ⇌ LL-2,6-Diaminoheptanedioate + Succinate  (C 00001)
   Genes: lp_1923 or lp_2855

262. R00999 (O-Succinyl-L-homoserine+H2O<=>2-Oxobutanoate+Succinate+Ammonia)
   O-Succinyl-L-homoserine + H2O ⇌ 2-Oxobutanoate + Succinate + Ammonia  (C 00001)
   Genes: lp_2634 or lp_0255

263. R03260 (O-Succinyl-L-homoserine+L-Cysteine<=>L-Cystathionine+Succinate)
   O-Succinyl-L-homoserine + L-Cysteine ⇌ Succinate + L-Cystathionine  (C 00001)
   Genes: lp_0255 or lp_2634

264. R00713 (Succinatesemialdehyde+NAD++H2O<=>Succinate+NADH+H+)
   NAD+ + Succinate semialdehyde + H2O ⇌ Succinate + H+ + NADH  (C 00001)
   Genes: lp_3092

265. R00714 (Succinatesemialdehyde+NADP++H2O<=>Succinate+NADPH+H+)
   NADP+ + Succinate semialdehyde + H2O ⇌ NADPH + Succinate + H+  (C 00001)
   Genes: lp_3092

266. R02735 (LL-2,6-Diaminoheptanedioate<=>meso-2,6-Diaminoheptanedioate)
   LL-2,6-Diaminoheptanedioate ⇌ meso-2,6-Diaminoheptanedioate  (C 00001)
   Genes: lp_2185

267. R00451 (meso-2,6-Diaminoheptanedioate<=>L-Lysine+CO2)
   meso-2,6-Diaminoheptanedioate ⇌ CO2 + L-Lysine  (C 00001)
   Genes: lp_1713

268. R00220 (L-Serine<=>Pyruvate+Ammonia)
   L-Serine ⇌ Pyruvate + Ammonia  (C 00001)
   Genes: lp_0505 or lp_0506

269. R00199 (ATP+Pyruvate+H2O<=>AMP+Phosphoenolpyruvate+Orthophosphate)
   Pyruvate + ATP + H2O ⇌ Phosphoenolpyruvate + AMP + Orthophosphate  (C 00001)
   Genes: lp_1912

270. R00658 (2-Phospho-D-glycerate<=>Phosphoenolpyruvate+H2O)
   2-Phospho-D-glycerate ⇌ Phosphoenolpyruvate + H2O  (C 00001)
   Genes: lp_0792 or lp_1920

271. R00742 (ATP+Acetyl-CoA+HCO3-<=>ADP+Orthophosphate+Malonyl-CoA)
   Acetyl-CoA + HCO3- + ATP ⇌ Malonyl-CoA + ADP + Orthophosphate  (C 00001)
   Genes: lp_0589 or lp_0590 or lp_0592 or lp_1680 or lp_1678

272. R04208 (ATP+2-(Formamido)-N1-(5'-phosphoribosyl)acetamidine<=>ADP+Orthophosphate+Aminoimidazoleribotide)
   2-(Formamido)-N1-(5''-phosphoribosyl)acetamidine + ATP ⇌ Aminoimidazole ribotide + ADP + Orthophosphate  (C 00001)
   Genes: lp_2722

273. R04209 (1-(5-Phospho-D-ribosyl)-5-amino-4-imidazolecarboxylate<=>Aminoimidazoleribotide+CO2)
   1-(5-Phospho-D-ribosyl)-5-amino-4-imidazolecarboxylate ⇌ Aminoimidazole ribotide + CO2  (C 00001)
   Genes: lp_0105

274. R07404 (ATP+Aminoimidazoleribotide+HCO3-<=>ADP+Orthophosphate+5-Carboxyamino-1-(5-phospho-D-ribosyl)imidazole)
   Aminoimidazole ribotide + HCO3- + ATP ⇌ 5-Carboxyamino-1-(5-phospho-D-ribosyl)imidazole + ADP + Orthophosphate  (C 00001)
   Genes: lp_1141 or lp_2728

275. R07405 (5-Carboxyamino-1-(5-phospho-D-ribosyl)imidazole<=>1-(5-Phospho-D-ribosyl)-5-amino-4-imidazolecarboxylate)
   5-Carboxyamino-1-(5-phospho-D-ribosyl)imidazole ⇌ 1-(5-Phospho-D-ribosyl)-5-amino-4-imidazolecarboxylate  (C 00001)
   Genes: lp_2729

276. R04591 (ATP+1-(5-Phospho-D-ribosyl)-5-amino-4-imidazolecarboxylate+L-Aspartate<=>ADP+Orthophosphate+1-(5'-Phosphoribosyl)-5-amino-4-(N-succinocarboxamide)-imidazole)
   1-(5-Phospho-D-ribosyl)-5-amino-4-imidazolecarboxylate + L-Aspartate + ATP ⇌ 1-(5''-Phosphoribosyl)-5-amino-4-(N-succinocarboxamide)-imidazole + ADP + Orthophosphate  (C 00001)
   Genes: lp_1247 or lp_2727

277. R01373 (Prephenate<=>Phenylpyruvate+H2O+CO2)
   Prephenate ⇌ Phenylpyruvate + CO2 + H2O  (C 00001)
   Genes: lp_2312 or lp_2312

278. R00342 ((S)-Malate+NAD+<=>Oxaloacetate+NADH+H+)
   (S)-Malate + NAD+ ⇌ Oxaloacetate + H+ + NADH  (C 00001)
   Genes: lp_3150

279. R01056 (D-Ribose5-phosphate<=>D-Ribulose5-phosphate)
   D-Ribose 5-phosphate ⇌ D-Ribulose 5-phosphate  (C 00001)
   Genes: lp_0354

280. R01528 (6-Phospho-D-gluconate+NADP+<=>D-Ribulose5-phosphate+CO2+NADPH+H+)
   NADP+ + 6-Phospho-D-gluconate ⇌ D-Ribulose 5-phosphate + CO2 + NADPH + H+  (C 00001)
   Genes: lp_1251

281. R01525 (D-Ribitol5-phosphate+NADP+<=>D-Ribulose5-phosphate+NADPH+H+)
   D-Ribitol 5-phosphate + NADP+ ⇌ D-Ribulose 5-phosphate + NADPH + H+  (C 00001)
   Genes: lp_1817

282. R03321 (beta-D-Glucose6-phosphate<=>beta-D-Fructose6-phosphate)
   beta-D-Glucose 6-phosphate ⇌ beta-D-Fructose 6-phosphate  (C 00001)
   Genes: lp_2502

283. R04779 (ATP+beta-D-Fructose6-phosphate<=>ADP+beta-D-Fructose1,6-bisphosphate)
   ATP + beta-D-Fructose 6-phosphate ⇌ beta-D-Fructose 1,6-bisphosphate + ADP  (C 00001)
   Genes: lp_1898

284. R02740 (alpha-D-Glucose6-phosphate<=>beta-D-Fructose6-phosphate)
   alpha-D-Glucose 6-phosphate ⇌ beta-D-Fructose 6-phosphate  (C 00001)
   Genes: lp_2502

285. R11262 (Maltodextrin+H2O<=>Maltose)
   Maltodextrin + H2O ⇌ Maltose  (C 00001)
   Genes: lp_2757

286. R02421 (ADP-glucose+Amylose<=>ADP+Amylose)
   ADP-glucose ⇌ Amylose + ADP  (C 00001)
   Genes: lp_0023

287. R00289 (UTP+D-Glucose1-phosphate<=>Diphosphate+UDP-glucose)
   D-Glucose 1-phosphate + UTP ⇌ Diphosphate + UDP-glucose  (C 00001)
   Genes: lp_0757

288. R00291 (UDP-glucose<=>UDP-alpha-D-galactose)
   UDP-glucose ⇌ UDP-alpha-D-galactose  (C 00001)
   Genes: lp_1200 or lp_2105

289. R00502 (UTP+alpha-D-Galactose1-phosphate<=>Diphosphate+UDP-alpha-D-galactose)
   UTP + alpha-D-Galactose 1-phosphate ⇌ UDP-alpha-D-galactose + Diphosphate  (C 00001)
   Genes: lp_1801

290. R00955 (UDP-glucose+alpha-D-Galactose1-phosphate<=>D-Glucose1-phosphate+UDP-alpha-D-galactose)
   UDP-glucose + alpha-D-Galactose 1-phosphate ⇌ UDP-alpha-D-galactose + D-Glucose 1-phosphate  (C 00001)
   Genes: lp_3480

291. R00959 (D-Glucose1-phosphate<=>alpha-D-Glucose6-phosphate)
   D-Glucose 1-phosphate ⇌ alpha-D-Glucose 6-phosphate  (C 00001)
   Genes: lp_0764

292. R01786 (ATP+alpha-D-Glucose<=>ADP+alpha-D-Glucose6-phosphate)
   alpha-D-Glucose + ATP ⇌ alpha-D-Glucose 6-phosphate + ADP  (C 00001)
   Genes: lp_1573

293. R02739 (alpha-D-Glucose6-phosphate<=>beta-D-Glucose6-phosphate)
   alpha-D-Glucose 6-phosphate ⇌ beta-D-Glucose 6-phosphate  (C 00001)
   Genes: lp_2502

294. R02736 (beta-D-Glucose6-phosphate+NADP+<=>D-Glucono-1,5-lactone6-phosphate+NADPH+H+)
   beta-D-Glucose 6-phosphate + NADP+ ⇌ NADPH + D-Glucono-1,5-lactone 6-phosphate + H+  (C 00001)
   Genes: lp_2681

295. R02035 (D-Glucono-1,5-lactone6-phosphate+H2O<=>6-Phospho-D-gluconate)
   D-Glucono-1,5-lactone 6-phosphate + H2O ⇌ 6-Phospho-D-gluconate  (C 00001)
   Genes: lp_2219

296. R01737 (ATP+D-Gluconicacid<=>ADP+6-Phospho-D-gluconate)
   D-Gluconic acid + ATP ⇌ 6-Phospho-D-gluconate + ADP  (C 00001)
   Genes: lp_1250

297. R00948 (ATP+D-Glucose1-phosphate<=>Diphosphate+ADP-glucose)
   D-Glucose 1-phosphate + ATP ⇌ Diphosphate + ADP-glucose  (C 00001)
   Genes: lp_0022

298. R08549 (2-Oxoglutarate+CoA+NAD+<=>Succinyl-CoA+CO2+NADH+H+)
   2-Oxoglutarate + CoA + NAD+ ⇌ CO2 + Succinyl-CoA + H+ + NADH  (C 00001)
   Genes: lp_2151

299. R01513 (3-Phospho-D-glycerate+NAD+<=>3-Phosphonooxypyruvate+NADH+H+)
   3-Phospho-D-glycerate + NAD+ ⇌ 3-Phosphonooxypyruvate + H+ + NADH  (C 00001)
   Genes: lp_0203

300. R01652 (4-Methyl-2-oxopentanoate+CO2<=>(2S)-2-Isopropyl-3-oxosuccinate)
   4-Methyl-2-oxopentanoate + CO2 ⇌ (2S)-2-Isopropyl-3-oxosuccinate  (C 00001)

301. R01088 (L-Leucine+H2O+NAD+<=>4-Methyl-2-oxopentanoate+Ammonia+NADH+H+)
   NAD+ + L-Leucine + H2O ⇌ 4-Methyl-2-oxopentanoate + Ammonia + H+ + NADH  (C 00001)
   Genes: lp_2176

302. R01227 (GMP+H2O<=>Guanosine+Orthophosphate)
   GMP + H2O ⇌ Guanosine + Orthophosphate  (C 00001)
   Genes: lp_2237 or lp_2056

303. R01230 (ATP+Xanthosine5'-phosphate+Ammonia<=>AMP+Diphosphate+GMP)
   Xanthosine 5''-phosphate + Ammonia + ATP ⇌ AMP + GMP + Diphosphate  (C 00001)
   Genes: lp_0073

304. R00332 (ATP+GMP<=>ADP+GDP)
   GMP + ATP ⇌ GDP + ADP  (C 00001)
   Genes: lp_1612

305. R03457 (D-erythro-1-(Imidazol-4-yl)glycerol3-phosphate<=>3-(Imidazol-4-yl)-2-oxopropylphosphate+H2O)
   D-erythro-1-(Imidazol-4-yl)glycerol 3-phosphate ⇌ 3-(Imidazol-4-yl)-2-oxopropyl phosphate + H2O  (C 00001)
   Genes: lp_2558

306. R01397 (Carbamoylphosphate+L-Aspartate<=>Orthophosphate+N-Carbamoyl-L-aspartate)
   L-Aspartate + Carbamoyl phosphate ⇌ N-Carbamoyl-L-aspartate + Orthophosphate  (C 00001)
   Genes: lp_2703

307. R01993 ((S)-Dihydroorotate+H2O<=>N-Carbamoyl-L-aspartate)
   (S)-Dihydroorotate + H2O ⇌ N-Carbamoyl-L-aspartate  (C 00001)
   Genes: lp_0250

308. R00483 (ATP+L-Aspartate+Ammonia<=>AMP+Diphosphate+L-Asparagine)
   L-Aspartate + Ammonia + ATP ⇌ L-Asparagine + AMP + Diphosphate  (C 00001)
   Genes: lp_0980 or lp_0957 or lp_3085

309. R00485 (L-Asparagine+H2O<=>L-Aspartate+Ammonia)
   L-Asparagine + H2O ⇌ L-Aspartate + Ammonia  (C 00001)
   Genes: lp_2738

310. R00489 (L-Aspartate<=>beta-Alanine+CO2)
   L-Aspartate ⇌ beta-Alanine + CO2  (C 00001)
   Genes: lp_0579

311. R00480 (ATP+L-Aspartate<=>ADP+4-Phospho-L-aspartate)
   L-Aspartate + ATP ⇌ 4-Phospho-L-aspartate + ADP  (C 00001)
   Genes: lp_2308

312. R02291 (L-Aspartate4-semialdehyde+Orthophosphate+NADP+<=>4-Phospho-L-aspartate+NADPH+H+)
   NADP+ + L-Aspartate 4-semialdehyde + Orthophosphate ⇌ NADPH + 4-Phospho-L-aspartate + H+  (C 00001)
   Genes: lp_2570

313. R01135 (GTP+IMP+L-Aspartate<=>GDP+Orthophosphate+N6-(1,2-Dicarboxyethyl)-AMP)
   L-Aspartate + GTP + IMP ⇌ N6-(1,2-Dicarboxyethyl)-AMP + GDP + Orthophosphate  (C 00001)
   Genes: lp_3270

314. R00899 (Cys-Gly+H2O<=>L-Cysteine+Glycine)
   Cys-Gly + H2O ⇌ L-Cysteine + Glycine  (C 00001)
   Genes: lp_1574

315. R05835 (Glycocholate+H2O<=>Cholicacid+Glycine)
   Glycocholate + H2O ⇌ Cholic acid + Glycine  (C 00001)
   Genes: lp_2572 or lp_2691 or lp_3362 or lp_3536

316. R04144 (ATP+5-Phosphoribosylamine+Glycine<=>ADP+Orthophosphate+5'-Phosphoribosylglycinamide)
   5-Phosphoribosylamine + Glycine + ATP ⇌ 5''-Phosphoribosylglycinamide + ADP + Orthophosphate  (C 00001)
   Genes: lp_2719

317. R01221 (Glycine+Tetrahydrofolate+NAD+<=>5,10-Methylenetetrahydrofolate+Ammonia+CO2+NADH+H+)
   NAD+ + Tetrahydrofolate + Glycine ⇌ CO2 + 5,10-Methylenetetrahydrofolate + Ammonia + H+ + NADH  (C 00001)
   Genes: lp_2151

318. R01220 (5,10-Methylenetetrahydrofolate+NADP+<=>5,10-Methenyltetrahydrofolate+NADPH)
   NADP+ + 5,10-Methylenetetrahydrofolate ⇌ 5,10-Methenyltetrahydrofolate + NADPH  (C 00001)
   Genes: lp_1599

319. R01655 (5,10-Methenyltetrahydrofolate+H2O<=>10-Formyltetrahydrofolate+H+)
   5,10-Methenyltetrahydrofolate + H2O ⇌ 10-Formyltetrahydrofolate + H+  (C 00001)
   Genes: lp_1599

Subsystem: Metabolic pathways